One subsystem of AGORA2 Helicobacter pylori P12, a genome-scale metabolic model of Helicobacter pylori P12, version 2.01: 9 reactions and 5 genes.
Reactions are grouped by the subsystem they have in other AGORA2 strains.

reaction | equation | compartment | EC | gene rule | PMID
acetyl-CoA C-acyltransferase (butanoyl-CoA) (r) | Acetyl-CoA + Butanoyl-CoA ⇌ 3-Oxohexanoyl-CoA + Coenzyme A | cytoplasm | 2.3.1.16 | HPP12_RS03565 or WP_001006906.1 or HPP12_RS03565 | -
acetyl-CoA C-acyltransferase (hexanoyl-CoA) (r) | Acetyl-CoA + Hexanoyl-CoA (n-C6:0CoA) ⇌ 3-Oxooctanoyl-CoA + Coenzyme A | cytoplasm | 2.3.1.16 | HPP12_RS03565 | -
acetyl-CoA C-acyltransferase (octanoyl-CoA) (r) | Acetyl-CoA + Octanoyl-CoA (n-C8:0CoA) ⇌ 3-Oxodecanoyl-CoA + Coenzyme A | cytoplasm | 2.3.1.16 | HPP12_RS03565 | -
acetyl-CoA C-acyltransferase (decanoyl-CoA) (r) | Acetyl-CoA + Decanoyl-CoA (n-C10:0CoA) ⇌ 3-Oxododecanoyl-CoA + Coenzyme A | cytoplasm | 2.3.1.16 | HPP12_RS03565 | -
acetyl-CoA C-acyltransferase (dodecanoyl-CoA) (r) | Acetyl-CoA + Dodecanoyl-CoA (n-C12:0CoA) ⇌ 3-Oxotetradecanoyl-CoA + Coenzyme A | cytoplasm | 2.3.1.16 | HPP12_RS03565 | -
acetyl-CoA C-acyltransferase (tetradecanoyl-CoA) (r) | Acetyl-CoA + Tetradecanoyl-CoA (n-C14:0CoA) ⇌ 3-oxopalmitoyl-CoA(4-) + Coenzyme A | cytoplasm | 2.3.1.16 | HPP12_RS03565 | -
O-Acylcarnitine acylhydrolase | Water + O-Acylcarnitine ⇌ R total + L-Carnitine + proton | cytoplasm | - | WP_000542224.1 | -
Fatty-Acyl-Acp Hydrolase | Dodecanoyl-ACP (n-C12:0ACP) + Water ⇌ acyl carrier protein + laurate + proton | cytoplasm | 3.1.2.14 | - | -
Acetyl Coenzyme A Acp Transacylase | acyl carrier protein + Acetyl-CoA ⇌ Acetyl-ACP + Coenzyme A | cytoplasm | 2.3.1.38 | HPP12_RS01045 and HPP12_RS02905 | -

Genes: HPP12_RS03565, WP_001006906.1, WP_000542224.1, HPP12_RS01045, HPP12_RS02905

Subsystem: Fatty acid oxidation